SRR9222442.asm1 (Gibbons-Lab/2021_microbiome_course_data): Oxidative Phosphorylation
Organism: an organism or community that the file does not name
60 reactions and 104 genes.
The model file names no subsystems; reactions are grouped by the subsystem or pathway that their identifiers have in BiGG, VMH, KEGG or MetaCyc, so a group may be only a fragment of its pathway.

1. ATP synthase (four protons for one ATP) (periplasm), EC 3.6.3.14
   ADP [cytosol] + 4 H+ [periplasm] + Phosphate [cytosol] <-> ATP [cytosol] + H2O [cytosol] + 3 H+ [cytosol]
   Genes: (k141_111_209 and k141_111_210 and k141_111_211 and k141_111_212 and k141_111_213 and k141_111_214 and k141_111_215) or (k141_111_208 and k141_111_209 and k141_111_210 and k141_111_211 and k141_111_212 and k141_111_213 and k141_111_214 and k141_111_215) or (k141_111_208 and k141_111_209 and k141_111_210 and k141_111_211 and k141_111_212 and k141_111_213 and k141_111_214 and k141_111_215 and k141_111_216)
   MetaNetX MNXR96136

2. Cytochrome oxidase bd (ubiquinol-8: 2 protons)
   2 H+ [cytosol] + 0.5 O2 [cytosol] + Ubiquinol-8 [cytosol] -> H2O [cytosol] + 2 H+ [extracellular space] + Ubiquinone-8 [cytosol]
   Genes: k141_811_95 or (k141_1016_101 and k141_811_95) or (k141_414_10 and k141_414_6 and k141_414_7 and k141_414_8 and k141_414_9 and k141_47_54 and k141_645_288) or (k141_414_10 and k141_414_6 and k141_414_7 and k141_414_8 and k141_414_9 and k141_811_94 and k141_811_95)
   MetaNetX MNXR97031

3. Cytochrome oxidase bd (ubiquinol-8: 2 protons) (periplasm)
   2 H+ [cytosol] + 0.5 O2 [cytosol] + Ubiquinol-8 [cytosol] -> H2O [cytosol] + 2 H+ [periplasm] + Ubiquinone-8 [cytosol]
   Genes: (k141_645_288 and k141_645_289) or (k141_811_94 and k141_811_95) or (k141_811_94 and k141_811_95 and k141_811_96)
   MetaNetX MNXR97031

4. Cytochrome oxidase bo3 (ubiquinol-8: 4 protons) (periplasm)
   4 H+ [cytosol] + 0.5 O2 [cytosol] + Ubiquinol-8 [cytosol] -> H2O [cytosol] + 4 H+ [periplasm] + Ubiquinone-8 [cytosol]
   Genes: k141_414_6 and k141_414_7 and k141_414_8 and k141_414_9
   MetaNetX MNXR97036

5. Formate dehydrogenase (quinone-8) (periplasm)
   Formate [periplasm] + 2 H+ [cytosol] + Ubiquinone-8 [cytosol] -> CO2 [periplasm] + H+ [periplasm] + Ubiquinol-8 [cytosol]
   Genes: (k141_111_155 and k141_111_156) or (k141_111_154 and k141_111_155 and k141_111_156)
   Rhea 29075, 29076; MetaNetX MNXR99478

6. Formate dehydrogenase (quinone-8) (periplasm), EC 1.2.2.1
   Formate [periplasm] + 2 H+ [cytosol] + Ubiquinone-8 [cytosol] -> CO2 [cytosol] + H+ [periplasm] + Ubiquinol-8 [cytosol]
   Genes: k141_111_154 and k141_111_155 and k141_111_156
   MetaNetX MNXR99479

7. Glycerol-3-phosphate dehydrogenase (ubiquinone-8)
   Glycerol 3-phosphate + Ubiquinone-8 -> Dihydroxyacetone phosphate + Ubiquinol-8  (cytosol)
   Genes: k141_794_107 or (k141_1099_36 and k141_1099_37) or (k141_1099_35 and k141_1099_36 and k141_1099_37)
   Rhea 28751, 28752; MetaNetX MNXR99880

8. Glucose dehydrogenase (ubiquinone-8 as acceptor) (periplasm)
   D-Glucose [periplasm] + H2O [periplasm] + Ubiquinone-8 [cytosol] -> D-Gluconate [periplasm] + H+ [periplasm] + Ubiquinol-8 [cytosol]
   Genes: k141_208_46
   MetaNetX MNXR100177

9. Hydrogenase (ubiquinone-8: 2 protons) (periplasm)
   Hydrogen [cytosol] + 2 H+ [cytosol] + Ubiquinone-8 [cytosol] -> 2 H+ [periplasm] + Ubiquinol-8 [cytosol]
   Genes: k141_414_66 or (k141_414_66 and k141_414_69) or (k141_414_66 and k141_414_67 and k141_414_68 and k141_414_69) or (k141_2_20 and k141_2_22 and k141_2_26 and k141_2_27 and k141_2_28) or (k141_2_20 and k141_2_21 and k141_2_22 and k141_2_26 and k141_2_27 and k141_2_28)
   Rhea 29059, 29060; MetaNetX MNXR100753

10. D-lactate dehydrogenase
   D-Lactate + Ubiquinone-8 -> Pyruvate + Ubiquinol-8  (cytosol)
   Genes: k141_645_305 or k141_681_222
   Rhea 29079, 29080; MetaNetX MNXR101039

11. Pyruvate oxidase
   H2O + Pyruvate + Ubiquinone-8 -> Acetate + CO2 + Ubiquinol-8  (cytosol)
   Genes: k141_111_13
   Rhea 29167, 29168; MetaNetX MNXR103067

12. L-Lactate dehydrogenase (ubiquinone), EC 1.1.2.3
   L-Lactate + Ubiquinone-8 -> Pyruvate + Ubiquinol-8  (cytosol)
   Genes: k141_1099_18 or (k141_299_147 and k141_299_148 and k141_794_228)
   MetaNetX MNXR101273

13. NADH dehydrogenase (ubiquinone-8 & 3 protons) (periplasm), EC 1.6.5.3
   4 H+ [cytosol] + NADH [cytosol] + Ubiquinone-8 [cytosol] -> 3 H+ [periplasm] + NAD+ [cytosol] + Ubiquinol-8 [cytosol]
   Genes: (k141_208_25 and k141_208_26 and k141_208_27 and k141_208_28 and k141_208_29 and k141_208_30 and k141_208_32 and k141_208_33 and k141_208_34 and k141_208_35 and k141_208_36) or (k141_208_24 and k141_208_25 and k141_208_26 and k141_208_27 and k141_208_28 and k141_208_29 and k141_208_30 and k141_208_31 and k141_208_32 and k141_208_33 and k141_208_34 and k141_208_35 and k141_208_36)
   MetaNetX MNXR101864

14. NADH dehydrogenase (ubiquinone-8 )
   H+ + NADH + Ubiquinone-8 -> NAD+ + Ubiquinol-8  (cytosol)
   Genes: k141_1026_15 or k141_208_24 or k141_299_117 or k141_299_152 or k141_681_195 or (k141_208_24 and k141_208_25 and k141_208_26 and k141_208_27 and k141_208_28 and k141_208_29 and k141_208_30 and k141_208_31 and k141_208_32 and k141_208_33 and k141_208_34 and k141_208_35 and k141_208_36) or (k141_208_24 and k141_208_25 and k141_208_26 and k141_208_27 and k141_208_28 and k141_208_29 and k141_208_30 and k141_208_31 and k141_208_32 and k141_208_33 and k141_208_34 and k141_208_35 and k141_208_36 and k141_681_195)
   Rhea 29107, 29108; MetaNetX MNXR101872

15. NADPH Quinone Reductase (Ubiquinone-8)
   H+ + NADPH + Ubiquinone-8 -> NADP+ + Ubiquinol-8  (cytosol)
   Genes: k141_299_152 or k141_2_166
   Rhea 29111, 29112; MetaNetX MNXR101891

16. NAD transhydrogenase, EC 1.6.1.1, 1.6.1.2, 1.6.1.3
   NAD+ + NADPH -> NADH + NADP+  (cytosol)
   Genes: k141_111_6 or k141_789_13 or (k141_789_13 and k141_789_14)
   Rhea 11692, 11693; KEGG R00112; MetaNetX MNXR101898

17. Nitrate reductase (Ubiquinol-8)
   2 H+ [cytosol] + Nitrate [cytosol] + Ubiquinol-8 [cytosol] -> H2O [cytosol] + 2 H+ [extracellular space] + Nitrite [cytosol] + Ubiquinone-8 [cytosol]
   Genes: k141_1099_14 or (k141_1099_14 and k141_1099_15)
   Rhea 29147, 29148; MetaNetX MNXR101986

18. Nitrite Reductase (NADH), EC 1.7.1.15, 1.7.1.4
   5 H+ + 3 NADH + Nitrite -> 2 H2O + 3 NAD+ + Ammonium  (cytosol)
   Genes: k141_645_247 or (k141_645_247 and k141_645_248)
   Rhea 24628, 24629; KEGG R00787; MetaNetX MNXR102062

19. Nitrate reductase (Ubiquinol-8) (periplasm)
   2 H+ [cytosol] + Nitrate [cytosol] + Ubiquinol-8 [cytosol] -> H2O [cytosol] + 2 H+ [periplasm] + Nitrite [cytosol] + Ubiquinone-8 [cytosol]
   Genes: k141_1099_14 and k141_1099_15 and k141_1099_16 and k141_1099_17
   Rhea 29147, 29148; MetaNetX MNXR101986

20. Polyphosphate kinase
   ATP + Phosphate -> ADP + Diphosphate  (cytosol)
   Genes: k141_645_147

21. Polyphosphate kinase
   ATP + Diphosphate -> ADP + Inorganic triphosphate  (cytosol)
   Genes: k141_645_147

22. Succinate dehyrdogenase
   FADH2 + Ubiquinone-8 -> FAD + Ubiquinol-8  (cytosol)
   Genes: k141_2_70 or (k141_811_86 and k141_811_87 and k141_811_88 and k141_811_89)
   MetaNetX MNXR104630

23. Succinate dehydrogenase (irreversible)
   Ubiquinone-8 + Succinate -> Fumarate + Ubiquinol-8  (cytosol)
   Genes: (k141_811_88 and k141_811_89) or (k141_811_86 and k141_811_87 and k141_811_88 and k141_811_89)
   Rhea 29187, 29188; MetaNetX MNXR99641

24. Tetrathionate Dehydrogenase ubiquinone 8  periplasm
   Ubiquinol-8 [cytosol] + Tetrathionate [periplasm] -> 2 H+ [periplasm] + Ubiquinone-8 [cytosol] + 2 Thiosulfate [periplasm]
   Genes: k141_645_45 and k141_645_46 and k141_645_47
   MetaNetX MNXR104781

25. Thiosulfate Dehydrogenase menaquinone 8  periplasm
   2 H+ [periplasm] + Menaquinol 8 [cytosol] + Thiosulfate [periplasm] -> Hydrogen sulfide [periplasm] + 2 H+ [cytosol] + Menaquinone 8 [cytosol] + Sulfite [periplasm]
   Genes: k141_208_87 and k141_208_88 and k141_208_89
   MetaNetX MNXR104960

26. Formate Dehydrogenase (menaquinone-8) (periplasm)
   Formate [periplasm] + 2 H+ [cytosol] + Menaquinone 8 [cytosol] -> CO2 [periplasm] + H+ [periplasm] + Menaquinol 8 [cytosol]
   Genes: (k141_111_155 and k141_111_156) or (k141_111_154 and k141_111_155 and k141_111_156)
   MetaNetX MNXR99480

27. Cytochrome oxidase bd (menaquinol-8: 2 protons) (periplasm)
   2 H+ [cytosol] + Menaquinol 8 [cytosol] + 0.5 O2 [cytosol] -> H2O [cytosol] + 2 H+ [periplasm] + Menaquinone 8 [cytosol]
   Genes: (k141_811_94 and k141_811_95) or (k141_1016_100 and k141_1016_101 and k141_811_94 and k141_811_95)
   MetaNetX MNXR97032

28. Formate Dehydrogenase (menaquinone-8) (periplasm), EC 1.2.2.1
   Formate [periplasm] + 2 H+ [cytosol] + Menaquinone 8 [cytosol] -> CO2 [cytosol] + H+ [periplasm] + Menaquinol 8 [cytosol]
   Genes: k141_111_154 and k141_111_155 and k141_111_156
   MetaNetX MNXR99481

29. Dimethyl sulfoxide reductase (Menaquinol 8) (periplasm)
   Dimethyl sulfoxide [periplasm] + Menaquinol 8 [cytosol] -> Dimethyl sulfide [periplasm] + H2O [periplasm] + Menaquinone 8 [cytosol]
   Genes: k141_789_53 or (k141_645_22 and k141_645_24) or (k141_789_17 and k141_789_18 and k141_789_19) or (k141_789_51 and k141_789_52 and k141_789_53)
   MetaNetX MNXR97530

30. Glycerol-3-phosphate dehydrogenase (menaquinone-8)
   Glycerol 3-phosphate + Menaquinone 8 -> Dihydroxyacetone phosphate + Menaquinol 8  (cytosol)
   Genes: k141_794_107 or (k141_1099_36 and k141_1099_37) or (k141_1099_35 and k141_1099_36 and k141_1099_37)
   Rhea 29223, 29224; MetaNetX MNXR99881

31. Nitrate reductase (Menaquinol-8)
   2 H+ [cytosol] + Menaquinol 8 [cytosol] + Nitrate [cytosol] -> H2O [cytosol] + 2 H+ [extracellular space] + Menaquinone 8 [cytosol] + Nitrite [cytosol]
   Genes: k141_1099_14 and k141_1099_15
   Rhea 29139, 29140; MetaNetX MNXR101988

32. Hydrogenase (menaquinone8: 2 protons) (periplasm)
   Hydrogen [cytosol] + 2 H+ [cytosol] + Menaquinone 8 [cytosol] -> 2 H+ [periplasm] + Menaquinol 8 [cytosol]
   Genes: k141_414_66 or (k141_414_66 and k141_414_69) or (k141_414_66 and k141_414_67 and k141_414_68 and k141_414_69)
   Rhea 29051, 29052; MetaNetX MNXR100754

33. Nitrate reductase (Menaquinol-8) (periplasm)
   2 H+ [cytosol] + Menaquinol 8 [cytosol] + Nitrate [cytosol] -> H2O [cytosol] + 2 H+ [periplasm] + Menaquinone 8 [cytosol] + Nitrite [cytosol]
   Genes: (k141_1099_14 and k141_1099_15) or (k141_1099_14 and k141_1099_15 and k141_1099_16 and k141_1099_17)
   Rhea 29139, 29140; MetaNetX MNXR101988

34. L-Lactate dehydrogenase (menaquinone), EC 1.1.2.3
   L-Lactate + Menaquinone 8 -> Menaquinol 8 + Pyruvate  (cytosol)
   Genes: k141_299_147 and k141_299_148 and k141_794_228
   MetaNetX MNXR101275

35. Quinol monooxygenase (menaquinol 8)
   Menaquinol 8 + 2 O2 -> 2 H+ + Menaquinone 8 + 2 Superoxide anion  (cytosol)
   Rhea 29183, 29184; MetaNetX MNXR103393

36. NADH dehydrogenase (menaquinone-8 & 0 protons)
   H+ + Menaquinone 8 + NADH -> Menaquinol 8 + NAD+  (cytosol)
   Genes: k141_1026_15 or k141_299_117 or k141_681_195 or (k141_208_24 and k141_208_25 and k141_208_26 and k141_208_27 and k141_208_28 and k141_208_30 and k141_208_31 and k141_208_32 and k141_208_34 and k141_208_35 and k141_208_36 and k141_2_20) or (k141_208_24 and k141_208_25 and k141_208_26 and k141_208_27 and k141_208_28 and k141_208_29 and k141_208_30 and k141_208_31 and k141_208_32 and k141_208_33 and k141_208_34 and k141_208_35 and k141_208_36) or (k141_208_24 and k141_208_25 and k141_208_26 and k141_208_27 and k141_208_28 and k141_208_29 and k141_208_30 and k141_208_31 and k141_208_32 and k141_208_33 and k141_208_34 and k141_208_35 and k141_208_36 and k141_681_195)
   Rhea 29243, 29244; MetaNetX MNXR101863

37. Tetrathionate Dehydrogenase menaquinone 8  periplasm
   Menaquinol 8 [cytosol] + Tetrathionate [periplasm] -> 2 H+ [periplasm] + Menaquinone 8 [cytosol] + 2 Thiosulfate [periplasm]
   Genes: k141_645_45 and k141_645_46 and k141_645_47
   MetaNetX MNXR104779

38. NADH dehydrogenase (menaquinone-8 & 3 protons) (periplasm), EC 1.6.5.3
   4 H+ [cytosol] + Menaquinone 8 [cytosol] + NADH [cytosol] -> 3 H+ [periplasm] + Menaquinol 8 [cytosol] + NAD+ [cytosol]
   Genes: (k141_208_25 and k141_208_26 and k141_208_27 and k141_208_28 and k141_208_29 and k141_208_30 and k141_208_32 and k141_208_33 and k141_208_34 and k141_208_35 and k141_208_36) or (k141_208_24 and k141_208_25 and k141_208_26 and k141_208_27 and k141_208_28 and k141_208_29 and k141_208_30 and k141_208_31 and k141_208_32 and k141_208_33 and k141_208_34 and k141_208_35 and k141_208_36)
   MetaNetX MNXR101865

39. Trimethylamine N-oxide reductase (menaquinol 8) (periplasm)
   H+ [periplasm] + Menaquinol 8 [cytosol] + Trimethylamine N-oxide [periplasm] -> H2O [periplasm] + Menaquinone 8 [cytosol] + Trimethylamine [periplasm]
   Genes: k141_789_53
   MetaNetX MNXR104879

40. NADPH Quinone Reductase (Menaquinone-8)
   H+ + Menaquinone 8 + NADPH -> Menaquinol 8 + NADP+  (cytosol)
   Genes: k141_299_152 or (k141_794_166 and k141_834_46)
   Rhea 29115, 29116; MetaNetX MNXR101892

41. Trithionate Reductase
   Menaquinol 8 [cytosol] + Trithionate [periplasm] -> 4 H+ [cytosol] + Menaquinone 8 [cytosol] + Sulfite [periplasm] + Thiosulfate [periplasm]
   Genes: k141_645_45 and k141_645_46 and k141_645_47
   MetaNetX MNXR104973

42. Thiosulfate Dehydrogenase Demethylmenaquinol 8  periplasm
   2-Demethylmenaquinol 8 [cytosol] + 2 H+ [periplasm] + Thiosulfate [periplasm] -> 2-Demethylmenaquinone 8 [cytosol] + Hydrogen sulfide [periplasm] + 2 H+ [cytosol] + Sulfite [periplasm]
   Genes: k141_208_87 and k141_208_88 and k141_208_89
   MetaNetX MNXR104961

43. Glycerol-3-phosphate dehydrogenase (demethylmenaquinone-8), EC 1.1.99.5
   2-Demethylmenaquinone 8 + Glycerol 3-phosphate -> 2-Demethylmenaquinol 8 + Dihydroxyacetone phosphate  (cytosol)
   Genes: (k141_1099_36 and k141_1099_37) or (k141_1099_35 and k141_1099_36 and k141_1099_37)
   MetaNetX MNXR99882

44. Dimethyl sulfoxide reductase (Demethylmenaquinol 8) (periplasm)
   2-Demethylmenaquinol 8 [cytosol] + Dimethyl sulfoxide [periplasm] -> 2-Demethylmenaquinone 8 [cytosol] + Dimethyl sulfide [periplasm] + H2O [periplasm]
   Genes: k141_789_53 or (k141_645_22 and k141_645_24) or (k141_789_17 and k141_789_18 and k141_789_19) or (k141_789_51 and k141_789_52 and k141_789_53)
   MetaNetX MNXR97532

45. Hydrogenase (Demethylmenaquinone-8: 2 protons) (periplasm), EC 1.18.99.1
   2-Demethylmenaquinone 8 [cytosol] + Hydrogen [cytosol] + 2 H+ [cytosol] -> 2-Demethylmenaquinol 8 [cytosol] + 2 H+ [periplasm]
   Genes: k141_414_66 or (k141_414_66 and k141_414_69) or (k141_414_66 and k141_414_67 and k141_414_68 and k141_414_69)
   MetaNetX MNXR100755

46. Tetrathionate Dehydrogenase Demethylmenaquinol 8 periplasm
   2-Demethylmenaquinol 8 [cytosol] + Tetrathionate [periplasm] -> 2-Demethylmenaquinone 8 [cytosol] + 2 H+ [periplasm] + 2 Thiosulfate [periplasm]
   Genes: k141_645_45 and k141_645_46 and k141_645_47
   MetaNetX MNXR104780

47. NADH dehydrogenase (demethylmenaquinone-8 & 3 protons) (periplasm), EC 1.6.5.3
   2-Demethylmenaquinone 8 [cytosol] + 4 H+ [cytosol] + NADH [cytosol] -> 2-Demethylmenaquinol 8 [cytosol] + 3 H+ [periplasm] + NAD+ [cytosol]
   Genes: (k141_208_25 and k141_208_26 and k141_208_27 and k141_208_28 and k141_208_29 and k141_208_30 and k141_208_32 and k141_208_33 and k141_208_34 and k141_208_35 and k141_208_36) or (k141_208_24 and k141_208_25 and k141_208_26 and k141_208_27 and k141_208_28 and k141_208_29 and k141_208_30 and k141_208_31 and k141_208_32 and k141_208_33 and k141_208_34 and k141_208_35 and k141_208_36)
   MetaNetX MNXR101866

48. Trimethylamine N-oxide reductase (demethylmenaquinol 8) (periplasm)
   2-Demethylmenaquinol 8 [cytosol] + H+ [periplasm] + Trimethylamine N-oxide [periplasm] -> 2-Demethylmenaquinone 8 [cytosol] + H2O [periplasm] + Trimethylamine [periplasm]
   Genes: k141_789_53
   MetaNetX MNXR104881

49. NADH dehydrogenase (demethylmenaquinone-8 & 0 protons)
   2-Demethylmenaquinone 8 + H+ + NADH -> 2-Demethylmenaquinol 8 + NAD+  (cytosol)
   Genes: k141_1026_15 or k141_299_117 or k141_681_195 or (k141_208_24 and k141_208_25 and k141_208_26 and k141_208_27 and k141_208_28 and k141_208_30 and k141_208_31 and k141_208_32 and k141_208_34 and k141_208_35 and k141_208_36 and k141_2_20) or (k141_208_24 and k141_208_25 and k141_208_26 and k141_208_27 and k141_208_28 and k141_208_29 and k141_208_30 and k141_208_31 and k141_208_32 and k141_208_33 and k141_208_34 and k141_208_35 and k141_208_36) or (k141_208_24 and k141_208_25 and k141_208_26 and k141_208_27 and k141_208_28 and k141_208_29 and k141_208_30 and k141_208_31 and k141_208_32 and k141_208_33 and k141_208_34 and k141_208_35 and k141_208_36 and k141_681_195)
   Rhea 30507, 30508; MetaNetX MNXR101876

50. NADPH Quinone Reductase (2-Demethylmenaquinone-8)
   2-Demethylmenaquinone 8 + H+ + NADPH -> 2-Demethylmenaquinol 8 + NADP+  (cytosol)
   Genes: k141_299_152
   Rhea 30511, 30512; MetaNetX MNXR101893

51. Thiosulfate Dehydrogenase ubiquinone 8  periplasm
   2 H+ [periplasm] + Ubiquinol-8 [cytosol] + Thiosulfate [periplasm] -> Hydrogen sulfide [periplasm] + 2 H+ [cytosol] + Ubiquinone-8 [cytosol] + Sulfite [periplasm]
   Genes: k141_208_87 and k141_208_88 and k141_208_89
   MetaNetX MNXR104962

52. NAD(P) transhydrogenase, EC 1.6.1.1
   2 H+ [extracellular space] + NADH [cytosol] + NADP+ [cytosol] -> 2 H+ [cytosol] + NAD+ [cytosol] + NADPH [cytosol]
   Genes: k141_111_6
   MetaNetX MNXR104805

53. NAD(P) transhydrogenase (periplasm), EC 1.6.1.1
   2 H+ [periplasm] + NADH [cytosol] + NADP+ [cytosol] -> 2 H+ [cytosol] + NAD+ [cytosol] + NADPH [cytosol]
   Genes: k141_111_6 or (k141_789_13 and k141_789_14)
   MetaNetX MNXR104805

54. Thioredoxin reductase (NADPH), EC 1.6.4.5, 1.8.1.9
   H+ + NADPH + Oxidized thioredoxin -> NADP+ + Reduced thioredoxin  (cytosol)
   Genes: k141_1016_102 or k141_274_133 or k141_613_122 or k141_789_27 or k141_794_15 or k141_86_7 or (k141_1016_102 and k141_274_133) or (k141_1016_102 and k141_86_7) or (k141_794_15 and k141_86_7)
   KEGG R02016; MetaNetX MNXR104766

55. Trithionate Reductase
   Ubiquinol-8 [cytosol] + Trithionate [extracellular space] -> 4 H+ [cytosol] + Ubiquinone-8 [cytosol] + Sulfite [extracellular space] + Thiosulfate [extracellular space]
   Genes: k141_645_45 and k141_645_46 and k141_645_47
   MetaNetX MNXR104974

56. Crotonobetainyl-CoA: carnitine CoA transferase, EC 2.8.3.21
   L-Carnitine + Crotonobetainyl-CoA <-> L-Carnitinyl-CoA + Crotonobetaine  (cytosol)
   Genes: k141_2_74
   Rhea 28526, 28527; KEGG R10643; MetaNetX MNXR96899

57. Carnityl-CoA dehydratse, EC 4.2.1.149
   L-Carnitinyl-CoA <-> Crotonobetainyl-CoA + H2O  (cytosol)
   Genes: k141_2_76
   Rhea 28338, 28339; KEGG R10675; MetaNetX MNXR96900

58. Ubiquinol   cytochrome c reductase
   2 Ferricytochrome c C42H52FeN8O6S2 [cytosol] + 2 H+ [cytosol] + Ubiquinol-8 [cytosol] -> 2 Ferrocytochrome c C42H53FeN8O6S2 [cytosol] + 2 H+ [periplasm] + Ubiquinone-8 [cytosol]
   MetaNetX MNXR96964

59. CYO1b
   2 Ferrocytochrome c C42H53FeN8O6S2 + 0.5 O2 -> 2 Ferricytochrome c C42H52FeN8O6S2 + H2O  (cytosol)
   Genes: k141_414_7 and k141_414_8
   MetaNetX MNXR96966

60. Cytochrome c oxidase aa3  2 protons1 electron    periplasm
   2 Ferrocytochrome c C42H53FeN8O6S2 [cytosol] + 2 H+ [cytosol] + 0.5 O2 [cytosol] -> 2 Ferricytochrome c C42H52FeN8O6S2 [cytosol] + H2O [cytosol] + 2 H+ [periplasm]
   Genes: k141_414_7 and k141_414_8